One subsystem of Path2Models BMID000000140825, a genome-scale metabolic model of Selenomonas sputigena (strain ATCC 35185 / DSM 20758 / VPI D19B-28): 3 reactions and 2 genes.
The model assigns no subsystems; reactions are grouped by the KEGG pathway of their KEGG reaction, so a group may be only a fragment of its pathway. Arrows are two-way because the pipeline did not curate directions.

reaction | equation | compartment | EC | gene rule | PMID
Digalactosylceramide galactohydrolase | H2O + lactosyl-N-acylsphingosine <-> D-galactosyl-N-acylsphingosine + D-galactopyranose | intracellular | 3.2.1.22 | Selsp_1874 | -
R06099 | H2O + lactosyl-N-acylsphingosine <-> beta-D-glucosyl-(1<->1)-ceramide + D-galactopyranose | intracellular | 3.2.1.23 | Selsp_1879 | -
UDP-galactose:beta-D-glucosyl-(1<->1)-ceramide beta-1,4-galactosyltransferase | H(+) + UDP + lactosyl-N-acylsphingosine <-> beta-D-glucosyl-(1<->1)-ceramide + UDP-alpha-D-galactose | intracellular | 2.4.1.274, 2.4.1.275 | Selsp_1879 | -

Genes: Selsp_1874, Selsp_1879

Subsystem: Sphingolipid metabolism